Purine metabolism in Companilactobacillus tucceti
Subsystem of Lactobacillus tucceti DSM 20183 (Tjmoutinho/Lactobacillus), a genome-scale metabolic model of Companilactobacillus tucceti. It holds 42 reactions and 34 genes.
The model file names no subsystems; reactions are grouped by the subsystem or pathway that their identifiers have in BiGG, VMH, KEGG or MetaCyc, so a group may be only a fragment of its pathway.

1. ATP phosphohydrolase (protein-secreting) (rxn00062_c), EC 3.6.1.15, 3.6.1.3, 3.6.1.5
   H2O + ATP → ADP + Phosphate + H+  (cytosol)
   Genes: 1423811_._3_._peg_._1029 or 1423811_._3_._peg_._1727

2. guanosine-3',5'-bis(diphosphate) 3'-diphosphohydrolase (rxn00242_c), EC 3.1.7.2
   H2O + Guanosine 3',5'-bis(diphosphate) → PPi + GDP  (cytosol)
   Genes: 1423811_._3_._peg_._1987

3. ATP:AMP phosphotransferase (rxn00097_c), EC 2.7.4.3
   ATP + AMP + H+ ⇌ 2 ADP  (cytosol)
   Genes: 1423811_._3_._peg_._645

4. 2'-Deoxyguanosine 5'-triphosphate:oxydized-thioredoxin 2'-oxidoreductase (rxn05234_c), EC 1.17.4.2
   GTP + trdrd → H2O + dGTP + trdox  (cytosol)
   Genes: 1423811_._3_._peg_._1294

5. ATP:deoxyguanosine 5'-phosphotransferase (rxn01444_c), EC 2.7.1.113
   ATP + Deoxyguanosine ⇌ ADP + H+ + dGMP  (cytosol)
   Genes: (1423811_._3_._peg_._1499 and 1423811_._3_._peg_._1499) or 1423811_._3_._peg_._1499

6. ATP:(d)GMP phosphotransferase (rxn01509_c), EC 2.7.4.12, 2.7.4.8
   ATP + H+ + dGMP ⇌ ADP + dGDP  (cytosol)
   Genes: 1423811_._3_._peg_._86 or 1423811_._3_._peg_._86

7. Adenosine ribohydrolase (rxn00927_c), EC 3.2.2.1, 3.2.2.7, 3.2.2.8
   H2O + Adenosine ⇌ D-Ribose + Adenine  (cytosol)
   Genes: 1423811_._3_._peg_._1095

8. Xanthosine ribohydrolase (rxn01545_c), EC 3.2.2.1, 3.2.2.8
   H2O + Xanthosine ⇌ D-Ribose + XAN  (cytosol)
   Genes: 1423811_._3_._peg_._1095

9. Inosine ribohydrolase (rxn01299_c), EC 3.2.2.1, 3.2.2.2, 3.2.2.8
   H2O + Inosine ⇌ D-Ribose + HYXN  (cytosol)
   Genes: 1423811_._3_._peg_._1095

10. Guanosine ribohydrolase (rxn01226_c), EC 3.2.2.1, 3.2.2.8
   H2O + Guanosine ⇌ D-Ribose + Guanine  (cytosol)
   Genes: 1423811_._3_._peg_._1095

11. GMP:diphosphate 5-phospho-alpha-D-ribosyltransferase (rxn00915_c), EC 2.4.2.22, 2.4.2.7, 2.4.2.8
   PRPP + Guanine → PPi + H+ + GMP  (cytosol)
   Genes: 1423811_._3_._peg_._1663

12. inosine-5'-phosphate:NADP+ oxidoreductase (aminating) (rxn00837_c), EC 1.6.6.8, 1.7.1.7
   NADPH + 2 H+ + GMP → NADP + NH3 + IMP  (cytosol)
   Genes: 1423811_._3_._peg_._1270

13. IMP:L-aspartate ligase (GDP-forming) (rxn00838_c), EC 6.3.4.4
   GTP + L-Aspartate + IMP → Phosphate + GDP + 2 H+ + Adenylosuccinate  (cytosol)
   Genes: 1423811_._3_._peg_._716

14. N6-(1,2-dicarboxyethyl)AMP AMP-lyase (fumarate-forming) (rxn00800_c), EC 4.3.2.2
   Adenylosuccinate ⇌ AMP + Fumarate  (cytosol)
   Genes: 1423811_._3_._peg_._1611 or 1423811_._3_._peg_._1611

15. 1-(5'-Phosphoribosyl)-5-amino-4-(N-succinocarboxamide)-imidazole AMP-lyase (rxn03136_c), EC 4.3.2.2
   SAICAR ⇌ H+ + Fumarate + AICAR  (cytosol)
   Genes: 1423811_._3_._peg_._1611 or 1423811_._3_._peg_._1611

16. 10-Formyltetrahydrofolate:5'-phosphoribosyl-5-amino-4-imidazolecarboxamide formyltransferase (rxn03137_c), EC 2.1.2.3
   10-Formyltetrahydrofolate + AICAR ⇌ Tetrahydrofolate + FAICAR  (cytosol)
   Genes: 1423811_._3_._peg_._120 and 1423811_._3_._peg_._120

17. 10-Formyltetrahydrofolate:5'-phosphoribosylglycinamide formyltransferase (rxn03004_c), EC 2.1.2.2
   10-Formyltetrahydrofolate + GAR ⇌ H+ + Tetrahydrofolate + N-Formyl-GAR  (cytosol)
   Genes: 1423811_._3_._peg_._119 or 1423811_._3_._peg_._119

18. 5'-Phosphoribosylformylglycinamide:L-glutamine amido-ligase (ADP-forming) (rxn03084_c), EC 6.3.5.3
   H2O + ATP + L-Glutamine + N-Formyl-GAR → ADP + Phosphate + L-Glutamate + H+ + 5'-Phosphoribosylformylglycinamidine  (cytosol)
   Genes: 1423811_._3_._peg_._114 and 1423811_._3_._peg_._115 and 1423811_._3_._peg_._116

19. 2-(Formamido)-N1-(5-phosphoribosyl)acetamidine cyclo-ligase (ADP-forming) (rxn02937_c), EC 6.3.3.1
   ATP + 5'-Phosphoribosylformylglycinamidine ⇌ ADP + Phosphate + H+ + AIR  (cytosol)
   Genes: 1423811_._3_._peg_._118 or 1423811_._3_._peg_._118

20. IMP 1,2-hydrolase (decyclizing) (rxn00832_c), EC 2.1.2.3, 3.5.4.10
   H2O + IMP ⇌ FAICAR  (cytosol)
   Genes: 1423811_._3_._peg_._120 and 1423811_._3_._peg_._120

21. IMP:NAD+ oxidoreductase (rxn00834_c), EC 1.1.1.205
   H2O + NAD + IMP ⇌ NADH + H+ + XMP  (cytosol)
   Genes: 1423811_._3_._peg_._1476

22. ATP:GMP phosphotransferase (rxn00239_c), EC 2.7.4.8
   ATP + H+ + GMP ⇌ ADP + GDP  (cytosol)
   Genes: 1423811_._3_._peg_._86 or 1423811_._3_._peg_._86

23. Guanine aminohydrolase (rxn01225_c), EC 3.5.4.3
   H2O + H+ + Guanine → NH3 + XAN  (cytosol)
   Genes: 1423811_._3_._peg_._479

24. XMP:pyrophosphate phosphoribosyltransferase (rxn01544_c), EC 2.4.2.22, 2.4.2.8
   PRPP + XAN → PPi + H+ + XMP  (cytosol)
   Genes: 1423811_._3_._peg_._1663 or 1423811_._3_._peg_._1613

25. IMP:diphosphate phospho-D-ribosyltransferase (rxn00836_c), EC 2.4.2.8
   PRPP + HYXN → PPi + H+ + IMP  (cytosol)
   Genes: 1423811_._3_._peg_._1663

26. Adenine aminohydrolase (rxn00926_c), EC 3.5.4.2
   H2O + H+ + Adenine → NH3 + HYXN  (cytosol)
   Genes: 1423811_._3_._peg_._694

27. AMP:diphosphate phospho-D-ribosyltransferase (rxn00139_c), EC 2.4.2.7, 2.4.2.8
   PRPP + Adenine → PPi + AMP + H+  (cytosol)
   Genes: 1423811_._3_._peg_._200

28. 5-phosphoribosylamine:diphosphate phospho-alpha-D-ribosyltransferase (glutamate-amidating) (rxn00790_c), EC 2.4.2.14
   H2O + L-Glutamine + PRPP → PPi + L-Glutamate + H+ + 5-Phosphoribosylamine  (cytosol)
   Genes: 1423811_._3_._peg_._117

29. 5-Phospho-D-ribosylamine:glycine ligase (ADP-forming) (rxn02895_c), EC 6.3.4.13
   ATP + Glycine + 5-Phosphoribosylamine → ADP + Phosphate + H+ + GAR  (cytosol)
   Genes: 1423811_._3_._peg_._121

30. 1-(5-Phosphoribosyl)-5-amino-4-carboxyimidazole:L-aspartate ligase (ADP-forming) (rxn03147_c), EC 6.3.2.6
   ATP + L-Aspartate + 5'-Phosphoribosyl-4-carboxy-5-aminoimidazole → ADP + Phosphate + H+ + SAICAR  (cytosol)
   Genes: 1423811_._3_._peg_._113 or 1423811_._3_._peg_._118

31. ADPribose ribophosphohydrolase (rxn00775_c), EC 3.6.1.-, 3.6.1.13, 3.6.1.21
   H2O + ADPribose → AMP + 2 H+ + ribose-5-phosphate  (cytosol)
   Genes: 1423811_._3_._peg_._256

32. ATP:deoxyadenosine 5'-phosphotransferase (rxn01508_c), EC 2.7.1.76
   ATP + Deoxyadenosine ⇌ ADP + H+ + dAMP  (cytosol)
   Genes: 1423811_._3_._peg_._1499 and 1423811_._3_._peg_._1499

33. ATP:dAMP phosphotransferase (rxn01127_c), EC 2.7.4.11, 2.7.4.3
   ATP + H+ + dAMP ⇌ ADP + dADP  (cytosol)
   Genes: 1423811_._3_._peg_._645

34. 2'-Deoxyadenosine 5'-diphosphate:oxidized-thioredoxin 2'-oxidoreductase (rxn05231_c), EC 1.17.4.1
   ADP + trdrd → H2O + dADP + trdox  (cytosol)
   Genes: 1423811_._3_._peg_._834 and 1423811_._3_._peg_._835 and 1423811_._3_._peg_._836

35. ATP:GTP 3'-diphosphotransferase (rxn00303_c), EC 2.7.6.5
   ATP + GTP ⇌ AMP + 2 H+ + Guanosine 5'-triphosphate,3'-diphosphate  (cytosol)
   Genes: 1423811_._3_._peg_._1987 or (1423811_._3_._peg_._1801 or 1423811_._3_._peg_._1838)

36. ATP:adenosine 5'-phosphotransferase (rxn00134_c), EC 2.7.1.20, 2.7.1.74
   ATP + Adenosine ⇌ ADP + AMP + H+  (cytosol)
   Genes: 1423811_._3_._peg_._25

37. 2'-Deoxyguanosine 5'-diphosphate:oxidized-thioredoxin 2'-oxidoreductase (rxn05233_c), EC 1.17.4.1
   GDP + trdrd → H2O + dGDP + trdox  (cytosol)
   Genes: 1423811_._3_._peg_._834 and 1423811_._3_._peg_._835 and 1423811_._3_._peg_._836

38. 5-Hydroxyisourate amidohydrolase (rxn04453_c), EC 3.5.2.17
   H2O + 5-Hydroxyisourate → H+ + 5-Hydroxy-2-oxo-4-ureido-2,5-dihydro-1H-imidazole-5-carboxylate  (cytosol)
   Genes: 1423811_._3_._peg_._917

39. rxn04457 (rxn04457_c)
   5-Hydroxy-2-oxo-4-ureido-2,5-dihydro-1H-imidazole-5-carboxylate → CO2 + (R)-Allantoin  (cytosol)

40. Deoxyadenosine aminohydrolase (rxn01858_c), EC 3.5.4.4
   H2O + H+ + Deoxyadenosine → NH3 + Deoxyinosine  (cytosol)
   Genes: 1423811_._3_._peg_._479

41. Adenosine aminohydrolase (rxn01137_c), EC 3.5.4.4
   H2O + H+ + Adenosine → NH3 + Inosine  (cytosol)
   Genes: 1423811_._3_._peg_._479

42. 2'-Deoxyadenosine 5'-triphosphate:oxydized-thioredoxin 2'-oxidoreductase (rxn05232_c), EC 1.17.4.2
   ATP + trdrd → H2O + dATP + trdox  (cytosol)
   Genes: 1423811_._3_._peg_._1294